One subsystem of KBase model GCF_001887595.1, a genome-scale metabolic model of Luteibacter rhizovicinus DSM 16549: 8 reactions and 6 genes.
The model file names no subsystems; reactions are grouped by the subsystem or pathway that their identifiers have in BiGG, VMH, KEGG or MetaCyc, so a group may be only a fragment of its pathway.

1. (S)-2-Aceto-2-hydroxybutanoate:NADP+ oxidoreductase (isomerizing), EC 1.1.1.86, 5.4.99.3
   2-Aceto-2-hydroxybutanoate <-> (R)-3-Hydroxy-3-methyl-2-oxopentanoate  (cytosol)
   Genes: BJI69_RS08805
   KEGG R05069

2. (R)-2,3-Dihydroxy-3-methylpentanoate:NADP+ oxidoreductase (isomerizing), EC 1.1.1.86
   NADP + 2,3-Dihydroxy-3-methylvalerate <-> NADPH + H+ + (R)-3-Hydroxy-3-methyl-2-oxopentanoate  (cytosol)
   Genes: BJI69_RS08805
   KEGG R05068

3. 3-Isopropylmalate hydro-lyase, EC 4.2.1.33
   3-Isopropylmalate <-> H2O + 2-Isopropylmaleate  (cytosol)
   Genes: BJI69_RS08820 or BJI69_RS08825 or (BJI69_RS08825 and BJI69_RS08820)
   KEGG R04001

4. 2-Isopropylmalate hydro-lyase, EC 4.2.1.33
   2-Isopropylmalate <-> H2O + 2-Isopropylmaleate  (cytosol)
   Genes: BJI69_RS08820 or BJI69_RS08825 or (BJI69_RS08825 and BJI69_RS08820)
   KEGG R03968

5. 3-Isopropylmalate:NAD+ oxidoreductase, EC 1.1.1.85
   NAD + 3-Isopropylmalate <-> NADH + H+ + 2-isopropyl-3-oxosuccinate  (cytosol)
   Genes: BJI69_RS08815
   KEGG R04426

6. L-Isoleucine:NAD+ oxidoreductase(deaminating), EC 1.4.1.9
   H2O + NAD + L-Isoleucine <-> NADH + NH3 + H+ + 3MOP  (cytosol)
   Genes: BJI69_RS01100
   KEGG R02196

7. (R)-2,3-Dihydroxy-3-methylpentanoate hydro-lyase, EC 4.2.1.9
   2,3-Dihydroxy-3-methylvalerate -> H2O + 3MOP  (cytosol)
   Genes: BJI69_RS08810
   KEGG R05070

8. (R)-2,3-Dihydroxy-3-methylbutanoate:NADP+ oxidoreductase (isomerizing), EC 1.1.1.86
   NADP + 2,3-Dihydroxy-isovalerate <-> NADPH + H+ + 2-Oxo-3-hydroxyisovalerate  (cytosol)
   Genes: BJI69_RS08805
   KEGG R04440

Subsystem: Valine, leucine and isoleucine biosynthesis